# beta-Lactam resistance - Roseateles sp. MS654
KEGG pathway roj01501
Organism: Roseateles sp. MS654 (Prokaryotes > Bacteria > Betaproteobacteria > Roseateles)
The steps and any description are KEGG's general ones. This genome's genes are matched to them by orthology.
Only part of this genome's gene assignments is listed here.
Class: Human Diseases > Drug resistance: antimicrobial

Interactions and regulation (reference wiring, genes placed by orthology)
- beta-Lactam antibiotics inhibits ACO228_22340 [mrcA] and mrdA.

Genes
- nagZ (ACO228_13890): beta-N-acetylhexosaminidase [K01207; EC 3.2.1.52]
- nagZ (ACO228_20580): beta-N-acetylhexosaminidase [K01207; EC 3.2.1.52]
- ACO228_22340: penicillin-binding protein 1A [K05366; EC 2.4.99.28, 3.4.16.4]
- mrdA (ACO228_18000): penicillin-binding protein 2 [K05515; EC 3.4.16.4]
